One subsystem of Path2Models BMID000000142751, a genome-scale metabolic model of Bacillus subtilis subsp. subtilis str. BSP1: 36 reactions and 34 genes.
The model assigns no subsystems; reactions are grouped by the KEGG pathway of their KEGG reaction, so a group may be only a fragment of its pathway. Arrows are two-way because the pipeline did not curate directions.

1. ATP:L-aspartate 4-phosphotransferase, EC 2.7.2.4
   ATP + L-aspartate(1-) ⇌ 4-phosphonato-L-aspartic acid(2-) + ADP  (intracellular)
   Genes: A7A1_1574 or A7A1_3099 or A7A1_3408
   KEGG R00480

2. L-Aspartate-4-semialdehyde:NADP+ oxidoreductase (phosphorylating), EC 1.2.1.11
   H(+) + 4-phosphonato-L-aspartic acid(2-) + NADPH ⇌ L-aspartate 4-semialdehyde + NADP(+) + phosphate  (intracellular)
   Genes: A7A1_3409
   KEGG R02291

3. L-Homoserine:NAD+ oxidoreductase, EC 1.1.1.3
   H(+) + NADH(2-) + L-aspartate 4-semialdehyde ⇌ L-homoserine zwitterion + NAD(+)  (intracellular)
   Genes: A7A1_2332
   KEGG R01773

4. L-homoserine:NADP+ oxidoreductase, EC 1.1.1.3
   H(+) + L-aspartate 4-semialdehyde + NADPH ⇌ L-homoserine zwitterion + NADP(+)  (intracellular)
   Genes: A7A1_2332
   KEGG R01775

5. Succinyl-CoA:L-homoserine O-succinyltransferase, EC 2.3.1.46
   CoA + O-succinyl-L-homoserinate(1-) ⇌ L-homoserine zwitterion + succinyl-CoA(5-)  (intracellular)
   Genes: A7A1_2877
   KEGG R01777

6. 3-Mercaptolactate:NAD+ oxidoreductase, EC 1.1.1.27
   H(+) + NADH(2-) + 3-mercaptopyruvate ⇌ NAD(+) + 3-Mercaptolactate  (intracellular)
   Genes: A7A1_1893
   KEGG R03104

7. 5-Methylthio-5-deoxy-D-ribose-1-phosphate ketol-isomerase, EC 5.3.1.23
   S-methyl-5-thio-alpha-D-ribose 1-phosphate(2-) ⇌ S-methyl-5-thio-D-ribulose 1-phosphate(2-)  (intracellular)
   Genes: A7A1_1499
   KEGG R04420

8. S-methyl-5-thio-D-ribulose-1-phosphate hydro-lyase, EC 4.2.1.109
   H2O + 5-(methylsulfanyl)-2,3-dioxopentyl phosphate(2-) ⇌ S-methyl-5-thio-D-ribulose 1-phosphate(2-)  (intracellular)
   Genes: A7A1_1505
   KEGG R07392

9. ATP:S5-methyl-5-thio-D-ribose 1-phosphotransferase, EC 2.7.1.100
   H(+) + S-methyl-5-thio-alpha-D-ribose 1-phosphate(2-) + ADP ⇌ ATP + 5-S-methyl-5-thio-alpha-D-ribofuranose  (intracellular)
   Genes: A7A1_1500
   KEGG R04143

10. Methylthioadenosine methylthioribohydrolase, EC 3.2.2.16, 3.2.2.9
   adenine + 5-S-methyl-5-thio-alpha-D-ribofuranose ⇌ 5'-S-methyl-5'-thioadenosine + H2O  (intracellular)
   Genes: A7A1_0369
   KEGG R01401

11. S-adenosylmethioninamine:putrescine 3-aminopropyltransferase, EC 2.5.1.16
   H(+) + spermidine(3+) + 5'-S-methyl-5'-thioadenosine ⇌ putrescine + S-adenosylmethioninaminium  (intracellular)
   Genes: A7A1_0169
   KEGG R01920

12. S-adenosyl-L-methionine carboxy-lyase [(5-deoxy-5-adenosyl)(3-aminopropyl)methylsulfonium-forming], EC 4.1.1.50
   H(+) + S-adenosyl-L-methionine ⇌ CO(2) + S-adenosylmethioninaminium  (intracellular)
   Genes: A7A1_3146
   KEGG R00178

13. S-adenosylmethioninamine:spermidine 3-aminopropyltransferase, EC 2.5.1.16, 2.5.1.22
   H(+) + 5'-S-methyl-5'-thioadenosine + spermine(4+) ⇌ spermidine(3+) + S-adenosylmethioninaminium  (intracellular)
   Genes: A7A1_0169
   KEGG R02869

14. L-cystathionine L-homocysteine-lyase (deaminating; pyruvate-forming), EC 4.4.1.8
   H2O + L-cystathionine dizwitterion ⇌ homocysteine zwitterion + NH4(+) + pyruvate  (intracellular)
   Genes: A7A1_0367 or A7A1_2256 or A7A1_3139
   KEGG R01286

15. 5-Methyltetrahydropteroyltri-L-glutamate:L-homocysteine S-methyltransferase, EC 2.1.1.14
   homocysteine zwitterion + 5-methyltetrahydropteroyltri-L-glutamate(4-) ⇌ tetrahydropteroyltri-L-glutamate(4-) + L-methionine zwitterion  (intracellular)
   Genes: A7A1_1462 or A7A1_2033 or A7A1_0917 or A7A1_3241
   KEGG R04405

16. R07396, EC 2.6.1.2, 2.6.1.42, 2.6.1.5, 2.6.1.57, 2.6.1.6, 2.6.1.73
   4-methylthio-2-oxobutanoate + L-glutamate ⇌ 2-oxoglutarate + L-methionine zwitterion  (intracellular)
   Genes: A7A1_1502
   KEGG R07396

17. L-cysteate:2-oxoglutarate aminotransferase, EC 2.6.1.1
   2-oxoglutarate + L-cysteate(1-) ⇌ 3-sulfonatopyruvate(2-) + L-glutamate  (intracellular)
   Genes: A7A1_2926 or A7A1_3770
   KEGG R02433

18. 3-sulfino-L-alanine:2-oxoglutarate aminotransferase, EC 2.6.1.-, 2.6.1.1
   2-oxoglutarate + 3-sulfino-L-alanine ⇌ 3-sulfinyl-pyruvate + L-glutamate  (intracellular)
   Genes: A7A1_2926 or A7A1_3770
   KEGG R02619

19. L-Cysteine:2-oxoglutarate aminotransferase, EC 2.6.1.1, 2.6.1.3
   2-oxoglutarate + L-cysteine zwitterion ⇌ 3-mercaptopyruvate + L-glutamate  (intracellular)
   Genes: A7A1_2926 or A7A1_3770
   KEGG R00895

20. L-cysteine:2-oxoglutarate aminotransferase, EC 2.6.1.1
   2-oxoglutarate + L-cysteine zwitterion ⇌ 3-mercaptopyruvate + glutamate(1-)  (intracellular)
   Genes: A7A1_2926 or A7A1_3770
   KEGG R00896

21. ATP:L-methionine S-adenosyltransferase, EC 2.5.1.6
   H2O + ATP + L-methionine zwitterion ⇌ diphosphate(3-) + S-adenosyl-L-methionine + phosphate  (intracellular)
   Genes: A7A1_2179
   KEGG R00177

22. S-Adenosyl-L-methionine:L-homocysteine S-methyltransferase, EC 2.1.1.-, 2.1.1.10
   H(+) + S-adenosyl-L-homocysteine + L-methionine zwitterion ⇌ homocysteine zwitterion + S-adenosyl-L-methionine  (intracellular)
   Genes: A7A1_0917 or A7A1_3241 or A7A1_1462 or A7A1_2033
   KEGG R00650

23. S-(5-deoxy-D-ribos-5-yl)-L-homocysteine homocysteine-lyase [(4S)-4,5-dihydroxypentan-2,3-dione-forming], EC 4.4.1.21
   homocysteine zwitterion + (S)-4,5-dihydroxypentane-2,3-dione ⇌ S-(5-deoxy-D-ribos-5-yl)-L-homocysteine zwitterion  (intracellular)
   Genes: A7A1_2167
   KEGG R01291

24. S-Adenosyl-L-homocysteine homocysteinylribohydrolase, EC 3.2.2.9
   adenine + S-(5-deoxy-D-ribos-5-yl)-L-homocysteine zwitterion ⇌ S-adenosyl-L-homocysteine + H2O  (intracellular)
   Genes: A7A1_0369
   KEGG R00194

25. 5-Methyltetrahydrofolate:L-homocysteine S-methyltransferase, EC 2.1.1.13, 2.1.1.14
   L-methionine zwitterion + (6S)-5,6,7,8-tetrahydrofolate ⇌ homocysteine zwitterion + 5-methyltetrahydrofolate(2-)  (intracellular)
   Genes: A7A1_0917 or A7A1_1462 or A7A1_2033 or A7A1_3241
   KEGG R00946

26. Trimethylaminoacetate:L-homosysteine S-methyltransferase, EC 2.1.1.5
   homocysteine zwitterion + betaine ⇌ N,N-dimethylglycine zwitterion + L-methionine zwitterion  (intracellular)
   Genes: A7A1_0917 or A7A1_1462 or A7A1_2033 or A7A1_3241
   KEGG R02821

27. L-Methionine:oxygen oxidoreductase (deaminating), EC 1.4.3.2
   H2O + dioxygen + L-methionine zwitterion ⇌ NH4(+) + hydrogen peroxide + 4-methylthio-2-oxobutanoate  (intracellular)
   Genes: A7A1_1502
   KEGG R00648

28. 1,2-dihydroxy-5-(methylthio)pent-1-en-3-one:oxygen oxidoreductase (formate-forming), EC 1.13.11.54
   H(+) + 4-methylthio-2-oxobutanoate + formate ⇌ dioxygen + 1,2-dihydroxy-3-keto-5-methylthiopentene  (intracellular)
   Genes: A7A1_1506
   KEGG R07364

29. 2-hydroxy-5-(methylthio)-3-oxopent-1-enyl phosphate phosphohydrolase, EC 3.1.3.77, 3.1.3.87
   H2O + 5-(methylsulfanyl)-2,3-dioxopentyl phosphate(2-) ⇌ H(+) + 1,2-dihydroxy-3-keto-5-methylthiopentene + phosphate  (intracellular)
   Genes: A7A1_1504
   KEGG R07394, R07395

30. 1,2-dihydroxy-5-(methylthio)pent-1-en-3-one:oxygen oxidoreductase (formate- and CO-forming), EC 1.13.11.53
   H(+) + dioxygen + 1,2-dihydroxy-3-keto-5-methylthiopentene ⇌ H(+) + 3-(methylthio)propionate + carbon monoxide(1+) + formate  (intracellular)
   Genes: A7A1_1506
   KEGG R07363

31. L-Cystine L-Cysteine-lyase (deaminating), EC 4.4.1.1, 4.4.1.8
   H2O + L-cystine zwitterion ⇌ NH4(+) + pyruvate + 3-disulfanyl-L-alanine zwitterion  (intracellular)
   Genes: A7A1_0367 or A7A1_2256 or A7A1_3139
   KEGG R02408

32. L-Cysteine hydrogen-sulfide-lyase (deaminating; pyruvate-forming), EC 4.1.99.1, 4.4.1.1, 4.4.1.8
   H2O + L-cysteine zwitterion ⇌ H(+) + NH4(+) + pyruvate + hydrogen sulfide  (intracellular)
   Genes: A7A1_0367 or A7A1_2256 or A7A1_3139
   KEGG R00782

33. O3-acetyl-L-serine:hydrogen-sulfide 2-amino-2-carboxyethyltransferase, EC 2.5.1.47, 2.5.1.49, 2.5.1.65, 4.2.99.8
   acetate + L-cysteine zwitterion ⇌ O-acetyl-L-serine zwitterion + hydrogen sulfide  (intracellular)
   Genes: A7A1_0368 or A7A1_0885 or A7A1_1678
   KEGG R00897

34. acetyl-CoA:L-serine O-acetyltransferase, EC 2.3.1.30
   CoA + O-acetyl-L-serine zwitterion ⇌ acetyl-CoA(4-) + L-serine  (intracellular)
   Genes: A7A1_0113
   KEGG R00586

35. L-Serine hydro-lyase, EC 4.3.1.17
   2-aminoacrylic acid + H2O ⇌ L-serine  (intracellular)
   Genes: A7A1_3499 or A7A1_3500
   KEGG R00590

36. 2,3-diketo-5-methylthiopentyl-1-phosphate keto---enol-isomerase, EC 3.1.3.77, 5.3.2.-, 5.3.2.5
   5-(methylsulfanyl)-2,3-dioxopentyl phosphate(2-) ⇌ 5-(methylsulfanyl)-2,3-dioxopentyl phosphate(2-)  (intracellular)
   Genes: A7A1_1503
   KEGG R07393

Subsystem: Cysteine and methionine metabolism